AGORA2 Campylobacter jejuni subsp jejuni LMG 9081: Urea cycle
Organism: Campylobacter jejuni subsp jejuni LMG 9081
8 reactions and 8 genes.

1. N-acetylglutamate synthase (ACGS), EC 2.3.1.1
   Acetyl-CoA + L-glutamate → N-acetyl-L-glutamate(2-) + Coenzyme A + proton  (cytosol)
   Genes: 889248.3.124.peg

2. Acetylornithine deacetylase, reversible (ACODAr), EC 3.5.1.14, 3.5.1.16
   N(2)-acetyl-L-ornithine + Water ⇌ Acetate + Ornithine  (cytosol)
   Genes: 889248.3.126_8.peg

3. Glycine Amidinotransferase, Cytosolic (GLYAMDTRc), EC 2.1.4.1
   L-arginine + Glycine ⇌ guanidinoacetic acid + Ornithine  (cytosol)
   Genes: CJE139_RS05260 or WP_002884606.1

4. ornithine carbamoyltransferase (OCBT), EC 2.1.3.3
   Carbamoyl phosphate + Ornithine ⇌ L-citrulline + proton + hydrogenphosphate  (cytosol)
   Genes: 889248.3.1102_21.peg

5. Ornithine Decarboxylase (ORNDC), EC 4.1.1.17
   proton + Ornithine → Carbon dioxide + Putrescine  (cytosol)
   Genes: WP_002867747.1 or CJE139_RS06570

6. Spermidine Synthase (SPMS), EC 2.5.1.16
   S-Adenosylmethioninamine + Putrescine → 5-Methylthioadenosine + proton + Spermidine  (cytosol)

7. N-acetyl-g-glutamyl-phosphate reductase (AGPR), EC 1.2.1.38
   2-acetamido-5-oxopentanoate + Nicotinamide adenine dinucleotide phosphate + hydrogenphosphate ⇌ N-acetyl-L-gamma-glutamyl phosphate(3-) + proton + Nicotinamide adenine dinucleotide phosphate - reduced  (cytosol)
   Genes: 889248.3.125_5.peg

8. L-Glutamate 5-Semialdehyde Dehydratase (Spontaneous) (G5SADs)
   L-Glutamate 5-semialdehyde → 1-Pyrroline-5-carboxylate + Water + proton  (cytosol)

Genes: 889248.3.124.peg, 889248.3.126_8.peg, 889248.3.125_5.peg, CJE139_RS05260, WP_002884606.1, 889248.3.1102_21.peg, WP_002867747.1, CJE139_RS06570